Metabolic pathways - Cydia strobilella (spruce-seed moth) (part 3 of 9)
KEGG pathway cstb01100
Organism: Cydia strobilella (spruce-seed moth) (Eukaryotes > Animals > Insects > Lepidoptera)
Derived from the reference map by orthology, which does not show that the pathway is active here.

[Citrate cycle, second carbon oxidation, 2-oxoglutarate => oxaloacetate (module M00011, complete in this genome)]
(5) Succinate <=> Fumarate. Quinone + Succinate <=> Hydroquinone + Fumarate (R02164, EC 1.3.5.1). Catalysed by succinate dehydrogenase (ubiquinone) flavoprotein subunit: SdhA (134746582), 134754346; succinate dehydrogenase (ubiquinone) iron-sulfur subunit: 134744759, SdhB (134750636); succinate dehydrogenase (ubiquinone) membrane anchor subunit: SdhD (134748115).
(6) Fumarate <=> (S)-Malate. (S)-Malate <=> Fumarate + H2O (R01082, EC 4.2.1.2). Catalysed by fumarate hydratase, class II: 134747774.
(7) (S)-Malate <=> Oxaloacetate. (S)-Malate + NAD+ <=> Oxaloacetate + NADH + H+ (R00342, EC 1.1.1.37). Catalysed by malate dehydrogenase: Mdh1 (134741713); malate dehydrogenase: 134741891, 134741892, 134745835, 134746537, Mdh2 (134749968).

[Tetrahydrobiopterin biosynthesis, GTP => BH4 (module M00842, complete in this genome)]
(1) GTP <=> Formamidopyrimidine nucleoside triphosphate. GTP + H2O <=> Formamidopyrimidine nucleoside triphosphate (R00428, EC 3.5.4.16). Catalysed by GTP cyclohydrolase IA: Pu (134751839).
(2) Formamidopyrimidine nucleoside triphosphate <=> 2,5-Diaminopyrimidine nucleoside triphosphate. Formamidopyrimidine nucleoside triphosphate + H2O <=> 2,5-Diaminopyrimidine nucleoside triphosphate + Formate (R05046, EC 3.5.4.16). Catalysed by GTP cyclohydrolase IA: Pu.
(3) 2,5-Diaminopyrimidine nucleoside triphosphate <=> 2,5-Diamino-6-(5'-triphosphoryl-3',4'-trihydroxy-2'-oxopentyl)-amino-4-oxopyrimidine (R05048, EC 3.5.4.16). Catalysed by GTP cyclohydrolase IA: Pu.
(4) 2,5-Diamino-6-(5'-triphosphoryl-3',4'-trihydroxy-2'-oxopentyl)-amino-4-oxopyrimidine <=> 7,8-Dihydroneopterin 3'-triphosphate. 7,8-Dihydroneopterin 3'-triphosphate + H2O <=> 2,5-Diamino-6-(5'-triphosphoryl-3',4'-trihydroxy-2'-oxopentyl)-amino-4-oxopyrimidine (R04639, EC 3.5.4.16). Catalysed by GTP cyclohydrolase IA: Pu.
(5) 7,8-Dihydroneopterin 3'-triphosphate <=> 6-Pyruvoyltetrahydropterin. 7,8-Dihydroneopterin 3'-triphosphate <=> 6-Pyruvoyltetrahydropterin + Triphosphate (R04286, EC 4.2.3.12). Catalysed by 6-pyruvoyltetrahydropterin/6-carboxytetrahydropterin synthase: purple (134755799).
(6) 6-Pyruvoyltetrahydropterin <=> Tetrahydrobiopterin. Tetrahydrobiopterin + 2 NADP+ <=> 6-Pyruvoyltetrahydropterin + 2 NADPH + 2 H+ (R08208, EC 1.1.1.153). Catalysed by sepiapterin reductase: Sptr (134746425).

[Pyrimidine deoxyribonucleotide biosynthesis, UDP => dTTP (module M00938, complete in this genome)]
(1) UDP <=> dUDP. Reaction R02018 (RnrL, RnrS), as in step 7 of module M00053.
(2) dUDP <=> dUTP. Reaction R02331 (134746405, awd, nmdyn-D7, 134756205), as in step 8 of module M00053.
(3) dUTP <=> dUMP. dUTP + H2O <=> dUMP + Diphosphate (R02100, EC 3.6.1.23). Catalysed by dUTP diphosphatase: dUTPase (134740418).
(4) dUMP <=> dTMP. dUMP + 5,10-Methylenetetrahydrofolate <=> Dihydrofolate + dTMP (R02101, EC 2.1.1.45). Catalysed by thymidylate synthase: Tyms (134741384).
(5) dTMP <=> dTDP. ATP + dTMP <=> ADP + dTDP (R02094, EC 2.7.4.9). Catalysed by dTMP kinase: 134743859.
(6) dTDP <=> dTTP. ATP + dTDP <=> ADP + dTTP (R02093, EC 2.7.4.6). Catalysed by nucleoside-diphosphate kinase: 134746405, awd, nmdyn-D7, 134756205.

[Juvenile hormone biosynthesis, insects, farnesyl-PP => juvenile hormone III (module M01047, complete in this genome)]
(1) trans,trans-Farnesyl diphosphate <=> (2E,6E)-Farnesol. Reaction R08144. No gene is listed for this step.
(2) (2E,6E)-Farnesol <=> 2-trans,6-trans-Farnesal. (2E,6E)-Farnesol + NADP+ <=> 2-trans,6-trans-Farnesal + NADPH + H+ (R03264, EC 1.1.1.216). Catalysed by NADP+-dependent farnesol dehydrogenase: 134750389, 134750401.
(3) 2-trans,6-trans-Farnesal <=> Farnesoic acid. 2-trans,6-trans-Farnesal + NAD+ + H2O <=> Farnesoic acid + NADH + H+ (R08146, EC 1.2.1.3). Catalysed by aldehyde dehydrogenase (NAD+): 134742642, 134742653, 134743607, 134743608, 134743609, 134743610, Aldh (134749003), Aldh-III (134749541).
(4) Farnesoic acid <=> Methyl farnesoate. Farnesoic acid + S-Adenosyl-L-methionine <=> Methyl farnesoate + S-Adenosyl-L-homocysteine (R08147, EC 2.1.1.325). Catalysed by juvenile hormone-III synthase: Jhamt (134742170), 134743806, 134755339.
(5) Methyl farnesoate <=> Juvenile hormone III. Methyl farnesoate + [Reduced NADPH---hemoprotein reductase] + Oxygen <=> Juvenile hormone III + [Oxidized NADPH---hemoprotein reductase] + H2O (R08148, EC 1.14.14.127). Catalysed by methyl farnesoate epoxidase / farnesoate epoxidase: P450 (134745137).
(6) From the product of step 3: Farnesoic acid <=> Juvenile hormone III acid. Farnesoic acid + [Reduced NADPH---hemoprotein reductase] + Oxygen <=> Juvenile hormone III acid + [Oxidized NADPH---hemoprotein reductase] + H2O (R10925, EC 1.14.14.128). Catalysed by methyl farnesoate epoxidase / farnesoate epoxidase: P450.
(7) Juvenile hormone III acid <=> Juvenile hormone III. Juvenile hormone III acid + S-Adenosyl-L-methionine <=> Juvenile hormone III + S-Adenosyl-L-homocysteine (R08151, EC 2.1.1.325). Catalysed by juvenile hormone-III synthase: Jhamt, 134743806, 134755339.

[Guanine ribonucleotide biosynthesis, IMP => GDP,GTP (module M00050, complete in this genome)]
(1) IMP <=> Xanthosine 5'-phosphate. IMP + NAD+ + H2O <=> Xanthosine 5'-phosphate + NADH + H+ (R01130, EC 1.1.1.205). Catalysed by IMP dehydrogenase: ras (134741671).
(2) Xanthosine 5'-phosphate <=> GMP. ATP + Xanthosine 5'-phosphate + Ammonia <=> AMP + Diphosphate + GMP (R01230, EC 6.3.5.2). Catalysed by GMP synthase (glutamine-hydrolysing): bur (134746850). Alternatively: ATP + Xanthosine 5'-phosphate + L-Glutamine + H2O <=> AMP + Diphosphate + GMP + L-Glutamate (R01231, EC 6.3.5.2). Catalysed by GMP synthase (glutamine-hydrolysing): bur.
(3) GMP <=> GDP. ATP + GMP <=> ADP + GDP (R00332, EC 2.7.4.8). Catalysed by guanylate kinase: 134755890.
(4) GDP <=> GTP. ATP + GDP <=> ADP + GTP (R00330, EC 2.7.4.6). Catalysed by nucleoside-diphosphate kinase: 134746405, awd, nmdyn-D7, 134756205.

[Pyrimidine ribonucleotide biosynthesis, UMP => UDP/UTP,CDP/CTP (module M00052, complete in this genome)]
(1) UMP <=> UDP. ATP + UMP <=> ADP + UDP (R00158, EC 2.7.4.14). Catalysed by UMP-CMP kinase: Dak1 (134749268).
(2) UDP <=> UTP. ATP + UDP <=> ADP + UTP (R00156, EC 2.7.4.6). Catalysed by nucleoside-diphosphate kinase: 134746405, awd, nmdyn-D7, 134756205.
(3) UTP <=> CTP. ATP + UTP + Ammonia <=> ADP + Orthophosphate + CTP (R00571, EC 6.3.4.2). Catalysed by CTP synthase: Ctps (134743735). Alternatively: ATP + UTP + L-Glutamine + H2O <=> ADP + Orthophosphate + CTP + L-Glutamate (R00573, EC 6.3.4.2). Catalysed by CTP synthase: Ctps.
(4) CTP <=> CDP. ATP + CDP <=> ADP + CTP (R00570, EC 2.7.4.6). Catalysed by nucleoside-diphosphate kinase: 134746405, awd, nmdyn-D7, 134756205.

[C1-unit interconversion, eukaryotes (module M00141, complete in this genome)]
(1) Tetrahydrofolate <=> 5,10-Methylenetetrahydrofolate. 5,10-Methylenetetrahydrofolate + Glycine + H2O <=> Tetrahydrofolate + L-Serine (R00945, EC 2.1.2.1). Catalysed by glycine hydroxymethyltransferase: Shmt (134744427).
(2) 5,10-Methylenetetrahydrofolate <=> 5,10-Methenyltetrahydrofolate. 5,10-Methylenetetrahydrofolate + NADP+ <=> 5,10-Methenyltetrahydrofolate + NADPH (R01220, EC 1.5.1.5). Catalysed by methylenetetrahydrofolate dehydrogenase (NADP+) / methenyltetrahydrofolate cyclohydrolase / formyltetrahydrofolate synthetase: pug (134748292). Alternatively: 5,10-Methylenetetrahydrofolate + NAD+ <=> 5,10-Methenyltetrahydrofolate + NADH (R01218, EC 1.5.1.15). Catalysed by methylenetetrahydrofolate dehydrogenase(NAD+) / 5,10-methenyltetrahydrofolate cyclohydrolase: Nmdmc (134748702).
(3) 5,10-Methenyltetrahydrofolate <=> 10-Formyltetrahydrofolate. 5,10-Methenyltetrahydrofolate + H2O <=> 10-Formyltetrahydrofolate + H+ (R01655, EC 3.5.4.9). Catalysed by methylenetetrahydrofolate dehydrogenase (NADP+) / methenyltetrahydrofolate cyclohydrolase / formyltetrahydrofolate synthetase: pug; methylenetetrahydrofolate dehydrogenase(NAD+) / 5,10-methenyltetrahydrofolate cyclohydrolase: Nmdmc.
(4) 10-Formyltetrahydrofolate <=> Tetrahydrofolate. Tetrahydrofolate + Formate + ATP <=> ADP + Orthophosphate + 10-Formyltetrahydrofolate (R00943, EC 6.3.4.3). Catalysed by methylenetetrahydrofolate dehydrogenase (NADP+) / methenyltetrahydrofolate cyclohydrolase / formyltetrahydrofolate synthetase: pug.

[Tyrosine degradation, tyrosine => homogentisate (module M00044, complete in this genome)]
(1) L-Tyrosine <=> 3-(4-Hydroxyphenyl)pyruvate. L-Tyrosine + 2-Oxoglutarate <=> 3-(4-Hydroxyphenyl)pyruvate + L-Glutamate (R00734, EC 2.6.1.1, 2.6.1.5). Catalysed by tyrosine aminotransferase: Tat (134740668); aspartate aminotransferase, cytoplasmic: Got1 (134754353); aspartate aminotransferase, mitochondrial: Got2 (134740778).
(2) 3-(4-Hydroxyphenyl)pyruvate <=> Homogentisate. 3-(4-Hydroxyphenyl)pyruvate + Oxygen <=> Homogentisate + CO2 (R02521, EC 1.13.11.27). Catalysed by 4-hydroxyphenylpyruvate dioxygenase: 134745755, 134745908.
(3) Homogentisate <=> 4-Maleylacetoacetate. Homogentisate + Oxygen <=> 4-Maleylacetoacetate (R02519, EC 1.13.11.5). Catalysed by homogentisate 1,2-dioxygenase: hgo (134746715).
(4) 4-Maleylacetoacetate <=> 4-Fumarylacetoacetate (R03181, EC 5.2.1.2). Catalysed by maleylacetoacetate isomerase: GSTz1 (134748267).
(5) 4-Fumarylacetoacetate <=> Acetoacetate + Fumarate. Acetoacetate + Fumarate <=> 4-Fumarylacetoacetate + H2O (R01364, EC 3.7.1.2). Catalysed by fumarylacetoacetase: Faa (134746814).

[Coenzyme A biosynthesis, pantothenate => CoA (module M00120, complete in this genome)]
(1) Pantothenate <=> D-4'-Phosphopantothenate. ATP + Pantothenate <=> ADP + D-4'-Phosphopantothenate (R03018, EC 2.7.1.33). Catalysed by type II pantothenate kinase: fbl (134752150), 134755069.
(2) D-4'-Phosphopantothenate <=> (R)-4'-Phosphopantothenoyl-L-cysteine. ATP + D-4'-Phosphopantothenate + L-Cysteine <=> AMP + Diphosphate + (R)-4'-Phosphopantothenoyl-L-cysteine (R04230, EC 6.3.2.51). Catalysed by phosphopantothenate---cysteine ligase (ATP): Ppcs (134749026).
(3) (R)-4'-Phosphopantothenoyl-L-cysteine <=> Pantetheine 4'-phosphate. (R)-4'-Phosphopantothenoyl-L-cysteine <=> Pantetheine 4'-phosphate + CO2 (R03269, EC 4.1.1.36). Catalysed by phosphopantothenoylcysteine decarboxylase: Ppcdc (134745798).
(4) Pantetheine 4'-phosphate <=> Dephospho-CoA. ATP + Pantetheine 4'-phosphate <=> Diphosphate + Dephospho-CoA (R03035, EC 2.7.7.3). Catalysed by phosphopantetheine adenylyltransferase / dephospho-CoA kinase: Ppat-Dpck (134746172).
(5) Dephospho-CoA <=> CoA. ATP + Dephospho-CoA <=> ADP + CoA (R00130, EC 2.7.1.24). Catalysed by phosphopantetheine adenylyltransferase / dephospho-CoA kinase: Ppat-Dpck.

[Sphingosine biosynthesis (module M00099, complete in this genome)]
(1) Palmitoyl-CoA <=> 3-Dehydrosphinganine. Palmitoyl-CoA + L-Serine <=> 3-Dehydrosphinganine + CoA + CO2 (R01281, EC 2.3.1.50). Catalysed by serine palmitoyltransferase: lace (134743664), 134743967, Spt-I (134745567).
(2) 3-Dehydrosphinganine <=> Sphinganine. Sphinganine + NADP+ <=> 3-Dehydrosphinganine + NADPH + H+ (R02978, EC 1.1.1.102). Catalysed by 3-dehydrosphinganine reductase: Kdsr (134745004).
(3) Sphinganine <=> Dihydroceramide. Acyl-CoA + Sphinganine <=> CoA + Dihydroceramide (R06517, EC 2.3.1.291). Catalysed by sphingoid base N-palmitoyltransferase: 134749938, 134749940.
(4) Dihydroceramide <=> N-Acylsphingosine. Dihydroceramide + 2 Ferrocytochrome b5 + Oxygen + 2 H+ <=> N-Acylsphingosine + 2 Ferricytochrome b5 + 2 H2O (R06519, EC 1.14.19.17). Catalysed by sphingolipid 4-desaturase/C4-monooxygenase: ifc (134753534).
(5) N-Acylsphingosine <=> Sphingosine. N-Acylsphingosine + H2O <=> Fatty acid + Sphingosine (R01494, EC 3.5.1.23). Catalysed by alkaline ceramidase: bwa (134755789); neutral ceramidase: 134741611, CDase (134745882).

[N-glycan precursor trimming (module M00073, complete in this genome)]
(1) (Glc)3 (GlcNAc)2 (Man)9 (Asn)1 <=> (Glc)2 (GlcNAc)2 (Man)9 (Asn)1. H2O + G00009 <=> beta-D-Glucose + G00171 (R05979, EC 3.2.1.106). Catalysed by mannosyl-oligosaccharide glucosidase: GCS1 (134752196).
(2) (Glc)2 (GlcNAc)2 (Man)9 (Asn)1 <=> (Glc)1 (GlcNAc)2 (Man)9 (Asn)1. H2O + G00171 <=> D-Glucose + G00010 (R05980, EC 3.2.1.207). Catalysed by mannosyl-oligosaccharide alpha-1,3-glucosidase: GCS2alpha (134751776).
(3) (Glc)1 (GlcNAc)2 (Man)9 (Asn)1 <=> (GlcNAc)2 (Man)9 (Asn)1. H2O + G00010 <=> D-Glucose + G00011 (R05981, EC 3.2.1.207). Catalysed by mannosyl-oligosaccharide alpha-1,3-glucosidase: GCS2alpha.
(4) (GlcNAc)2 (Man)9 (Asn)1 <=> (GlcNAc)2 (Man)8 (Asn)1. H2O + G00011 <=> D-Mannose + G10694 (R06722, EC 3.2.1.209). Catalysed by endoplasmic reticulum Man9GlcNAc2 1,2-alpha-mannosidase: alpha-Man-Ib (134754267).
(5) (GlcNAc)2 (Man)8 (Asn)1 <=> (GlcNAc)2 (Man)5 (Asn)1. G10694 + 3 H2O <=> G00012 + 3 D-Mannose (R12479, EC 3.2.1.113). Catalysed by mannosyl-oligosaccharide alpha-1,2-mannosidase: 134743460.

[Molybdenum cofactor biosynthesis, GTP => molybdenum cofactor (module M00880, complete in this genome)]
(1) GTP <=> (8S)-3',8-Cyclo-7,8-dihydroguanosine 5'-triphosphate. GTP + S-Adenosyl-L-methionine + Reduced acceptor <=> (8S)-3',8-Cyclo-7,8-dihydroguanosine 5'-triphosphate + 5'-Deoxyadenosine + L-Methionine + Acceptor (R09394, EC 4.1.99.22). Catalysed by GTP 3',8-cyclase / cyclic pyranopterin monophosphate synthase: 134744629.
(2) (8S)-3',8-Cyclo-7,8-dihydroguanosine 5'-triphosphate <=> Precursor Z. (8S)-3',8-Cyclo-7,8-dihydroguanosine 5'-triphosphate + H2O <=> Precursor Z + Diphosphate (R11372, EC 4.6.1.17). Catalysed by GTP 3',8-cyclase / cyclic pyranopterin monophosphate synthase: 134744629.
(3) Precursor Z <=> Molybdopterin. Precursor Z + 2 Thiocarboxy-[sulfur-carrier protein] <=> Molybdopterin + 2 Sulfur-carrier protein (R09395, EC 2.8.1.12). Catalysed by molybdopterin synthase catalytic subunit: Mocs2B (134748645).
(4) Molybdopterin <=> Adenylated molybdopterin. ATP + Molybdopterin <=> Diphosphate + Adenylated molybdopterin (R09726, EC 2.7.7.75). Catalysed by gephyrin: cin (134750273).
(5) Adenylated molybdopterin <=> Molybdoenzyme molybdenum cofactor. Adenylated molybdopterin + Molybdate <=> Molybdoenzyme molybdenum cofactor + AMP + H2O (R09735, EC 2.10.1.1). Catalysed by gephyrin: cin.

[Guanine ribonucleotide degradation, GMP => Urate (module M00959, complete in this genome)]
(1) GMP <=> Guanosine. GMP + H2O <=> Guanosine + Orthophosphate (R01227, EC 3.1.3.5). Catalysed by 5'-nucleotidase: Nt5b, 134750922.
(2) Guanosine <=> Guanine. Guanosine + Orthophosphate <=> Guanine + alpha-D-Ribose 1-phosphate (R02147, EC 2.4.2.1). Catalysed by purine-nucleoside phosphorylase: 134745497.
(3) Guanine <=> Xanthine. Guanine + H2O <=> Xanthine + Ammonia (R01676, EC 3.5.4.3). Catalysed by guanine deaminase: 134755805.
(4) Xanthine <=> Urate. Reaction R02103 (134740519, 134740859, ry, Xdh2, 134747620, 134747623, 134747624, 134747628, 134747917, 134747956, 134748011, 134752261, 134754026), as in step 7 of module M00958. Alternatively: Reaction R02107 (134740519, 134740859, ry, Xdh2, 134747620, 134747623, 134747624, 134747628, 134747917, 134747956, 134748011, 134752261, 134754026), as in step 7 of module M00958.

[Methionine degradation (module M00035, complete in this genome)]
(1) L-Methionine <=> S-Adenosyl-L-methionine. Orthophosphate + Diphosphate + S-Adenosyl-L-methionine <=> ATP + L-Methionine + H2O (R00177, EC 2.5.1.6). Catalysed by S-adenosylmethionine synthetase: Sam-S (134743577).
(2) S-Adenosyl-L-methionine <=> S-Adenosyl-L-homocysteine. S-Adenosyl-L-methionine + DNA cytosine <=> S-Adenosyl-L-homocysteine + 5-Methylcytosine in DNA (R04858, EC 2.1.1.37). Catalysed by DNA (cytosine-5)-methyltransferase 1: Dnmt1 (134746004).
(3) S-Adenosyl-L-homocysteine <=> L-Homocysteine. S-Adenosyl-L-homocysteine + H2O <=> Adenosine + L-Homocysteine (R00192, EC 3.13.2.1). Catalysed by adenosylhomocysteinase: Ahcy (134741067), 134752820.
(4) L-Serine + L-Homocysteine <=> L-Cystathionine. L-Serine + L-Homocysteine <=> L-Cystathionine + H2O (R01290, EC 4.2.1.22). Catalysed by cystathionine beta-synthase: 134748299, 134748533.

[Adenine ribonucleotide biosynthesis, IMP => ADP,ATP (module M00049, complete in this genome)]
(1) IMP <=> N6-(1,2-Dicarboxyethyl)-AMP. GTP + IMP + L-Aspartate <=> GDP + Orthophosphate + N6-(1,2-Dicarboxyethyl)-AMP (R01135, EC 6.3.4.4). Catalysed by adenylosuccinate synthase: Adss (134748395).
(2) N6-(1,2-Dicarboxyethyl)-AMP <=> AMP. N6-(1,2-Dicarboxyethyl)-AMP <=> Fumarate + AMP (R01083, EC 4.3.2.2). Catalysed by adenylosuccinate lyase: Adsl.
(3) AMP => ADP. ATP + AMP <=> 2 ADP (R00127, EC 2.7.4.3). Catalysed by adenylate kinase: 134740509, 134740896, 134740897, 134742898, 134753793, Ak2 (134756032); adenylate kinase: Ak6 (134755686). Alternatively: Nucleoside triphosphate + AMP <=> NDP + ADP (R00333, EC 2.7.4.10). Catalysed by nucleoside-triphosphate--adenylate kinase: Ak3 (134753889).
(4) ADP <=> ATP. ATP + NDP <=> ADP + Nucleoside triphosphate (R00331, EC 2.7.4.6). Catalysed by nucleoside-diphosphate kinase: 134746405, awd, nmdyn-D7, 134756205.

[Glycosaminoglycan biosynthesis, linkage tetrasaccharide (module M00057, complete in this genome)]
(1) [Protein]-L-serine <=> (Xyl)1 (Ser)1. UDP-D-xylose + [Protein]-L-serine <=> UDP + G00154 (R05925, EC 2.4.2.26). Catalysed by protein xylosyltransferase: oxt (134745511).
(2) (Xyl)1 (Ser)1 <=> (Gal)1 (Xyl)1 (Ser)1. UDP-D-galactose + G00154 <=> UDP + G00155 (R05926, EC 2.4.1.133). Catalysed by xylosylprotein 4-beta-galactosyltransferase: beta4GalT7 (134750607).
(3) (Gal)1 (Xyl)1 (Ser)1 <=> (Gal)2 (Xyl)1 (Ser)1. UDP-D-galactose + G00155 <=> UDP + G00156 (R05927, EC 2.4.1.134). Catalysed by galactosylxylosylprotein 3-beta-galactosyltransferase: beta3GalTII (134754897).
(4) (Gal)2 (Xyl)1 (Ser)1 <=> (Gal)2 (GlcA)1 (Xyl)1 (Ser)1. UDP-D-glucuronate + G00156 <=> UDP + G00157 (R05928, EC 2.4.1.135). Catalysed by galactosylgalactosylxylosylprotein 3-beta-glucuronosyltransferase 3: GlcAT-I (134747996).

[Glycine cleavage system (module M00621, complete in this genome)]
(1) Glycine + Lipoylprotein <=> [Protein]-S8-aminomethyldihydrolipoyllysine + CO2 (R03425, EC 1.4.4.2). Catalysed by glycine cleavage system P protein (glycine dehydrogenase): 134742997.
(2) [Protein]-S8-aminomethyldihydrolipoyllysine + Tetrahydrofolate <=> Dihydrolipoylprotein + 5,10-Methylenetetrahydrofolate + Ammonia (R04125, EC 2.1.2.10). Catalysed by glycine cleavage system T protein (aminomethyltransferase): 134756024.
(3) Dihydrolipoylprotein <=> Lipoylprotein. Dihydrolipoylprotein + NAD+ <=> Lipoylprotein + NADH + H+ (R03815, EC 1.8.1.4). Catalysed by dihydrolipoyl dehydrogenase: DLDH.
(4) From the substrate of step 2: Glycine + Tetrahydrofolate <=> Ammonia + 5,10-Methylenetetrahydrofolate. Glycine + Tetrahydrofolate + NAD+ <=> 5,10-Methylenetetrahydrofolate + Ammonia + CO2 + NADH + H+ (R01221, EC 1.4.1.27). Catalysed by glycine cleavage system P protein (glycine dehydrogenase): 134742997; dihydrolipoyl dehydrogenase: DLDH; glycine cleavage system T protein (aminomethyltransferase): 134756024; glycine cleavage system H protein: ppl (134745321).

[Galactose degradation, Leloir pathway, galactose => alpha-D-glucose-1P (module M00632, complete in this genome)]
(1) D-Galactose <=> alpha-D-Galactose (R10619, EC 5.1.3.3). Catalysed by aldose 1-epimerase: 134747217, 134747219, 134755023.
(2) alpha-D-Galactose <=> alpha-D-Galactose 1-phosphate. ATP + alpha-D-Galactose <=> ADP + alpha-D-Galactose 1-phosphate (R01092, EC 2.7.1.6). Catalysed by galactokinase: 134744095.
(3) alpha-D-Galactose 1-phosphate + UDP-glucose <=> UDP-alpha-D-galactose + D-Glucose 1-phosphate. UDP-glucose + alpha-D-Galactose 1-phosphate <=> D-Glucose 1-phosphate + UDP-alpha-D-galactose (R00955, EC 2.7.7.12). Catalysed by UDPglucose--hexose-1-phosphate uridylyltransferase: Galt (134753138).
(4) UDP-alpha-D-galactose <=> UDP-glucose. UDP-glucose <=> UDP-alpha-D-galactose (R00291, EC 5.1.3.2). Catalysed by UDP-glucose 4-epimerase: 134749220, Gale (134751018).

[Fatty acid biosynthesis, initiation (module M00082, complete in this genome)]
(1) Acetyl-CoA <=> Malonyl-CoA. ATP + Acetyl-CoA + HCO3- <=> ADP + Orthophosphate + Malonyl-CoA (R00742, EC 6.4.1.2). Catalysed by acetyl-CoA carboxylase / biotin carboxylase 1: ACC (134753616).
(2) Malonyl-CoA <=> Malonyl-[acyl-carrier protein]. Malonyl-CoA + Acyl-carrier protein <=> CoA + Malonyl-[acyl-carrier protein] (R01626, EC 2.3.1.39, 2.3.1.85). Catalysed by [acyl-carrier-protein] S-malonyltransferase: beg (134756091); fatty acid synthase, animal type: 134741298, FASN1, 134747784, 134748511, 134749886, 134749887, FASN3, 134755633.
(3) From the substrate of step 1: Acetyl-CoA <=> Acetyl-[acyl-carrier protein]. Acetyl-CoA + Acyl-carrier protein <=> CoA + Acetyl-[acyl-carrier protein] (R01624, EC 2.3.1.85). Catalysed by fatty acid synthase, animal type: 134741298, FASN1, 134747784, 134748511, 134749886, 134749887, FASN3, 134755633.
(4) Acetyl-[acyl-carrier protein] + Malonyl-[acyl-carrier protein] <=> Acetoacetyl-[acp]. Reaction R04355 (134741298, FASN1, 134747784, 134748511, 134749886, 134749887, FASN3, 134755633, 134742391), as in step 1 of module M00083.

[Triacylglycerol biosynthesis (module M00089, complete in this genome)]
(1) sn-Glycerol 3-phosphate <=> 1-Acyl-sn-glycerol 3-phosphate. sn-Glycerol 3-phosphate + Acyl-CoA <=> 1-Acyl-sn-glycerol 3-phosphate + CoA (R00851, EC 2.3.1.15). Catalysed by glycerol-3-phosphate O-acyltransferase 1/2: mino (134750481); glycerol-3-phosphate O-acyltransferase 3/4: Gpat4 (134751998).
(2) 1-Acyl-sn-glycerol 3-phosphate <=> Phosphatidate. Phosphatidate + CoA <=> 1-Acyl-sn-glycerol 3-phosphate + Acyl-CoA (R02241, EC 2.3.1.51). Catalysed by lysophosphatidate acyltransferase: 134753969, 134753971, Agpat1 (134754781); lysocardiolipin and lysophospholipid acyltransferase: 134744627; lysophospholipid acyltransferase 1/2: oys (134744150); lysophosphatidic acid acyltransferase / lysophosphatidylinositol acyltransferase: 134743103.
(3) Phosphatidate <=> 1,2-Diacyl-sn-glycerol. Phosphatidate + H2O <=> 1,2-Diacyl-sn-glycerol + Orthophosphate (R02239, EC 3.1.3.4). Catalysed by phospholipid phosphatase: 134749271, 134749334, 134749391, 134749431, 134749434, 134749601, 134749602; phosphatidate phosphatase LPIN: Lpin (134755949).
(4) 1,2-Diacyl-sn-glycerol <=> Triacylglycerol. Triacylglycerol + CoA <=> 1,2-Diacyl-sn-glycerol + Acyl-CoA (R02251, EC 2.3.1.20). Catalysed by diacylglycerol O-acyltransferase 1: mdy (134740627).

[UDP-GlcNAc biosynthesis, eukaryotes, Fru-6P => UDP-GlcNAc (module M00892, complete in this genome)]
(1) D-Fructose 6-phosphate <=> D-Glucosamine 6-phosphate. L-Glutamine + D-Fructose 6-phosphate <=> L-Glutamate + D-Glucosamine 6-phosphate (R00768, EC 2.6.1.16). Catalysed by glutamine---fructose-6-phosphate transaminase (isomerizing): 134754612.
(2) D-Glucosamine 6-phosphate <=> N-Acetyl-D-glucosamine 6-phosphate. Acetyl-CoA + D-Glucosamine 6-phosphate <=> CoA + N-Acetyl-D-glucosamine 6-phosphate (R02058, EC 2.3.1.4). Catalysed by glucosamine-phosphate N-acetyltransferase: Gnpnat (134748627).
(3) N-Acetyl-D-glucosamine 6-phosphate <=> N-Acetyl-alpha-D-glucosamine 1-phosphate (R08193, EC 5.4.2.3). Catalysed by phosphoacetylglucosamine mutase: nst (134750717).
(4) N-Acetyl-alpha-D-glucosamine 1-phosphate <=> UDP-N-acetyl-alpha-D-glucosamine. UTP + N-Acetyl-alpha-D-glucosamine 1-phosphate <=> Diphosphate + UDP-N-acetyl-alpha-D-glucosamine (R00416, EC 2.7.7.23). Catalysed by UDP-N-acetylglucosamine/UDP-N-acetylgalactosamine diphosphorylase: mmy (134753382).

[Proline metabolism (module M00972, complete in this genome)]
(1) L-Ornithine <=> L-Glutamate 5-semialdehyde. L-Ornithine + 2-Oxoglutarate <=> L-Glutamate 5-semialdehyde + L-Glutamate (R00667, EC 2.6.1.13). Catalysed by ornithine--oxo-acid transaminase: Oat (134755597).
(2) L-Glutamate 5-semialdehyde <=> (S)-1-Pyrroline-5-carboxylate. L-Glutamate 5-semialdehyde <=> (S)-1-Pyrroline-5-carboxylate + H2O (R03314). Non-enzymatic.
(3) (S)-1-Pyrroline-5-carboxylate <=> L-Proline. L-Proline + NAD+ <=> (S)-1-Pyrroline-5-carboxylate + NADH + H+ (R01248, EC 1.5.1.2). Catalysed by pyrroline-5-carboxylate reductase: P5cr (134751463), P5cr-2 (134751469). Alternatively: L-Proline + NADP+ <=> (S)-1-Pyrroline-5-carboxylate + NADPH + H+ (R01251, EC 1.5.1.2). Catalysed by pyrroline-5-carboxylate reductase: P5cr, P5cr-2.
(4) L-Proline <=> (S)-1-Pyrroline-5-carboxylate. L-Proline + Quinone <=> (S)-1-Pyrroline-5-carboxylate + Hydroquinone (R01253, EC 1.5.5.2). Catalysed by proline dehydrogenase: slgA (134750066).

[Serine biosynthesis, glycerate-3P => serine (module M00020, complete in this genome)]
(1) 3-Phospho-D-glycerate <=> 3-Phosphonooxypyruvate. 3-Phospho-D-glycerate + NAD+ <=> 3-Phosphonooxypyruvate + NADH + H+ (R01513, EC 1.1.1.95). Catalysed by D-3-phosphoglycerate dehydrogenase / 2-oxoglutarate reductase: 134754383.
(2) 3-Phosphonooxypyruvate <=> O-Phospho-L-serine. O-Phospho-L-serine + 2-Oxoglutarate <=> 3-Phosphonooxypyruvate + L-Glutamate (R04173, EC 2.6.1.52). Catalysed by phosphoserine aminotransferase: Psat1 (134743614).
(3) O-Phospho-L-serine <=> L-Serine. O-Phospho-L-serine + H2O <=> L-Serine + Orthophosphate (R00582, EC 3.1.3.3). Catalysed by phosphoserine phosphatase: aay (134746216).

[GABA (gamma-Aminobutyrate) shunt (module M00027, complete in this genome)]
(1) L-Glutamate <=> 4-Aminobutanoate. L-Glutamate <=> 4-Aminobutanoate + CO2 (R00261, EC 4.1.1.15). Catalysed by glutamate decarboxylase: Gad1 (134752943).
(2) 4-Aminobutanoate <=> Succinate semialdehyde. 4-Aminobutanoate + 2-Oxoglutarate <=> Succinate semialdehyde + L-Glutamate (R01648, EC 2.6.1.19). Catalysed by 4-aminobutyrate aminotransferase / (S)-3-amino-2-methylpropionate transaminase: 134742112, Gabat (134742331).
(3) Succinate semialdehyde <=> Succinate. Succinate semialdehyde + NAD+ + H2O <=> Succinate + NADH + H+ (R00713, EC 1.2.1.24). Catalysed by succinate-semialdehyde dehydrogenase: Ssadh (134744998).

[C10-C20 isoprenoid biosynthesis, non-plant eukaryotes (module M00367, complete in this genome)]
(1) Dimethylallyl diphosphate + Isopentenyl diphosphate <=> Geranyl diphosphate. Dimethylallyl diphosphate + Isopentenyl diphosphate <=> Diphosphate + Geranyl diphosphate (R01658, EC 2.5.1.1). Catalysed by farnesyl diphosphate synthase: 134749302, Fps (134749388); geranylgeranyl diphosphate synthase, type III: qm (134743521).
(2) Geranyl diphosphate + Isopentenyl diphosphate <=> trans,trans-Farnesyl diphosphate. Geranyl diphosphate + Isopentenyl diphosphate <=> Diphosphate + trans,trans-Farnesyl diphosphate (R02003, EC 2.5.1.10). Catalysed by farnesyl diphosphate synthase: 134749302, Fps; geranylgeranyl diphosphate synthase, type III: qm.
(3) trans,trans-Farnesyl diphosphate + Isopentenyl diphosphate <=> Geranylgeranyl diphosphate. trans,trans-Farnesyl diphosphate + Isopentenyl diphosphate <=> Diphosphate + Geranylgeranyl diphosphate (R02061, EC 2.5.1.29). Catalysed by geranylgeranyl diphosphate synthase, type III: qm.

[Inositol phosphate metabolism, Ins(1,3,4)P3 => phytate (module M00132, complete in this genome)]
(1) 1D-myo-Inositol 1,3,4-trisphosphate <=> 1D-myo-Inositol 1,3,4,6-tetrakisphosphate. ATP + 1D-myo-Inositol 1,3,4-trisphosphate <=> ADP + 1D-myo-Inositol 1,3,4,6-tetrakisphosphate (R03429, EC 2.7.1.159). Catalysed by inositol-1,3,4-trisphosphate 5/6-kinase / inositol-tetrakisphosphate 1-kinase: 134747993.
(2) 1D-myo-Inositol 1,3,4,6-tetrakisphosphate <=> 1D-myo-Inositol 1,3,4,5,6-pentakisphosphate. ATP + 1D-myo-Inositol 1,3,4,6-tetrakisphosphate <=> ADP + 1D-myo-Inositol 1,3,4,5,6-pentakisphosphate (R03478, EC 2.7.1.140). Catalysed by inositol-polyphosphate multikinase: Ipk2 (134746813).
(3) 1D-myo-Inositol 1,3,4,5,6-pentakisphosphate <=> Phytic acid. Phytic acid + ADP <=> 1D-myo-Inositol 1,3,4,5,6-pentakisphosphate + ATP (R05202, EC 2.7.1.158). Catalysed by inositol-pentakisphosphate 2-kinase: Vps25 (134756122).

[Glycosaminoglycan biosynthesis, heparan sulfate backbone (module M00059, complete in this genome)]
(1) (Gal)2 (GlcA)1 (Xyl)1 (Ser)1 <=> (Gal)2 (GlcA)1 (GlcNAc)1 (Xyl)1 (Ser)1. UDP-N-acetyl-D-glucosamine + G00157 <=> UDP + G00162 (R05930, EC 2.4.1.223). Catalysed by alpha-1,4-N-acetylglucosaminyltransferase EXTL3: botv (134754827).
(2) (Gal)2 (GlcA)1 (GlcNAc)1 (Xyl)1 (Ser)1 <=> (Gal)2 (GlcA)2 (GlcNAc)1 (Xyl)1 (Ser)1. UDP-D-glucuronate + G00162 <=> UDP + G00163 (R05935, EC 2.4.1.225). Catalysed by glucuronyl/N-acetylglucosaminyl transferase EXT1: ttv (134755872); glucuronyl/N-acetylglucosaminyl transferase EXT2: sotv (134744564).
(3) (Gal)2 (GlcA)2 (GlcNAc)1 (Xyl)1 (Ser)1 <=> (Gal)2 (GlcA)2 (GlcNAc)2 (Xyl)1 (Ser)1. UDP-N-acetyl-D-glucosamine + G00163 <=> UDP + G00164 (R05936, EC 2.4.1.224). Catalysed by alpha-1,4-N-acetylglucosaminyltransferase EXTL3: botv.

[Proline biosynthesis, glutamate => proline (module M00015, complete in this genome)]
(1) L-Glutamate <=> L-Glutamyl 5-phosphate. ATP + L-Glutamate <=> ADP + L-Glutamyl 5-phosphate (R00239, EC 2.7.2.11). Catalysed by delta-1-pyrroline-5-carboxylate synthetase: P5CS (134744556).
(2) L-Glutamyl 5-phosphate <=> L-Glutamate 5-semialdehyde. L-Glutamate 5-semialdehyde + Orthophosphate + NADP+ <=> L-Glutamyl 5-phosphate + NADPH + H+ (R03313, EC 1.2.1.41). Catalysed by delta-1-pyrroline-5-carboxylate synthetase: P5CS.
(3) L-Glutamate 5-semialdehyde <=> (S)-1-Pyrroline-5-carboxylate. L-Glutamate 5-semialdehyde <=> (S)-1-Pyrroline-5-carboxylate + H2O (R03314). Non-enzymatic.
(4) (S)-1-Pyrroline-5-carboxylate <=> L-Proline. Reaction R01251 (P5cr, P5cr-2), as in step 3 of module M00972.

[Acylglycerol degradation (module M00098, complete in this genome)]
(1) Triacylglycerol <=> 1,2-Diacyl-sn-glycerol. Triacylglycerol + H2O <=> 1,2-Diacyl-sn-glycerol + Fatty acid (R02250, EC 3.1.1.3). Catalysed by bile salt-stimulated lipase: 134742900, 134742901, 134744589; pancreatic triacylglycerol lipase: 134743015, 134743028; pancreatic lipase-related protein 2: 134750977, 134751312.
(2) 1,2-Diacyl-sn-glycerol <=> 1-Acylglycerol. 1,2-Diacyl-sn-glycerol + H2O <=> 1-Acylglycerol + Fatty acid (R02687, EC 3.1.1.3). Catalysed by bile salt-stimulated lipase: 134742900, 134742901, 134744589; pancreatic triacylglycerol lipase: 134743015, 134743028; pancreatic lipase-related protein 2: 134750977, 134751312.
(3) 1-Acylglycerol <=> Glycerol. 1-Acylglycerol + H2O <=> Glycerol + Fatty acid (R01351, EC 3.1.1.23). Catalysed by abhydrolase domain-containing protein 16A: 134754482.

[UDP-Glc biosynthesis, Glc => UDP-Glc (module M00549, complete in this genome)]
(1) alpha-D-Glucose <=> alpha-D-Glucose 6-phosphate. Reaction R01786 (Hex-A, 134751371), as in step 1 of module M00001.
(2) alpha-D-Glucose 6-phosphate <=> D-Glucose 1-phosphate. D-Glucose 1-phosphate <=> alpha-D-Glucose 6-phosphate (R00959, EC 5.4.2.2). Catalysed by phosphoglucomutase: Pgm1 (134746792); phosphoglucomutase / phosphopentomutase: Pgm2a (134745992).
(3) D-Glucose 1-phosphate <=> UDP-glucose. UTP + D-Glucose 1-phosphate <=> Diphosphate + UDP-glucose (R00289, EC 2.7.7.9). Catalysed by UTP--glucose-1-phosphate uridylyltransferase: UGP (134748792).

[Phosphatidylcholine (PC) biosynthesis, choline => PC (module M00090, complete in this genome)]
(1) Choline <=> Choline phosphate. ATP + Choline <=> ADP + Choline phosphate (R01021, EC 2.7.1.32). Catalysed by choline/ethanolamine kinase: 134753548.
(2) Choline phosphate <=> CDP-choline. CTP + Choline phosphate <=> Diphosphate + CDP-choline (R01890, EC 2.7.7.15). Catalysed by choline-phosphate cytidylyltransferase: 134754883, 134754886.
(3) CDP-choline <=> Phosphatidylcholine. CDP-choline + 1,2-Diacyl-sn-glycerol <=> CMP + Phosphatidylcholine (R01321, EC 2.7.8.2). Catalysed by choline/ethanolamine phosphotransferase: bbc (134741526).

[Phosphatidylethanolamine (PE) biosynthesis, ethanolamine => PE (module M00092, complete in this genome)]
(1) Ethanolamine <=> Ethanolamine phosphate. ATP + Ethanolamine <=> ADP + Ethanolamine phosphate (R01468, EC 2.7.1.82). Catalysed by ethanolamine kinase: eas (134741470); choline/ethanolamine kinase: 134753548.
(2) Ethanolamine phosphate <=> CDP-ethanolamine. CTP + Ethanolamine phosphate <=> Diphosphate + CDP-ethanolamine (R02038, EC 2.7.7.14). Catalysed by ethanolamine-phosphate cytidylyltransferase: Pect (134745524).
(3) CDP-ethanolamine <=> Phosphatidylethanolamine. CDP-ethanolamine + 1,2-Diacyl-sn-glycerol <=> CMP + Phosphatidylethanolamine (R02057, EC 2.7.8.1). Catalysed by ethanolaminephosphotransferase: 134747718, 134750856, 134751157; choline/ethanolamine phosphotransferase: bbc.

[Arginine biosynthesis, ornithine => arginine (module M00844, complete in this genome)]
(1) Carbamoyl phosphate + L-Ornithine <=> L-Citrulline. Carbamoyl phosphate + L-Ornithine <=> Orthophosphate + L-Citrulline (R01398, EC 2.1.3.3). Catalysed by ornithine carbamoyltransferase: 134750651.
(2) L-Citrulline + L-Aspartate <=> N-(L-Arginino)succinate. ATP + L-Citrulline + L-Aspartate <=> AMP + Diphosphate + N-(L-Arginino)succinate (R01954, EC 6.3.4.5). Catalysed by argininosuccinate synthase: Ass (134753927).
(3) N-(L-Arginino)succinate <=> L-Arginine + Fumarate. N-(L-Arginino)succinate <=> Fumarate + L-Arginine (R01086, EC 4.3.2.1). Catalysed by argininosuccinate lyase: Argl (134742137).

[Lipoic acid biosynthesis, animals and bacteria, octanoyl-ACP => dihydrolipoyl-H => dihydrolipoyl-E2 (module M00883, complete in this genome)]
(1) Octanoyl-[acp] <=> [Glycine cleavage system H]-N6-octanoyl-L-lysine. Octanoyl-[acp] + Glycine cleavage system H <=> [Glycine cleavage system H]-N6-octanoyl-L-lysine + Acyl-carrier protein (R12428, EC 2.3.1.181). Catalysed by lipoyl(octanoyl) transferase 2: 134746934, Lipt2 (134753975).
